Cardiolipin Biosynthesis CL(18:4(6Z,9Z,12Z,15Z)/20:5(5Z,8Z,11Z,14Z,17Z)/16:0/20:3(11Z,14Z,17Z)) (SMP0298348)

Organism: Mus musculus
Category: Metabolite Pathway / Metabolic

Description
Cardiolipin (CL) is an important component of the inner mitochondrial membrane where it constitutes about 20% of the total lipid composition. It is essential for the optimal function of numerous enzymes that are involved in mitochondrial energy metabolism (Wikipedia). Cardiolipin biosynthesis occurs mainly in the mitochondria, but there also exists an alternative synthesis route for CDP-diacylglycerol that takes place in the endoplasmic reticulum. This second route may supplement this pathway. All membrane-localized enzymes are coloured dark green in the image. First, dihydroxyacetone phosphate (or glycerone phosphate) from glycolysis is used by the cytosolic enzyme glycerol-3-phosphate dehydrogenase [NAD(+)] to synthesize sn-glycerol 3-phosphate. Second, the mitochondrial outer membrane enzyme glycerol-3-phosphate acyltransferase esterifies an acyl-group to the sn-1 position of sn-glycerol 3-phosphate to form 1-acyl-sn-glycerol 3-phosphate (lysophosphatidic acid or LPA). Third, the enzyme 1-acyl-sn-glycerol-3-phosphate acyltransferase converts LPA into phosphatidic acid (PA or 1,2-diacyl-sn-glycerol 3-phosphate) by esterifying an acyl-group to the sn-2 position of the glycerol backbone. PA is then transferred to the inner mitochondrial membrane to continue cardiolipin synthesis. Fourth, magnesium-dependent phosphatidate cytidylyltransferase catalyzes the conversion of PA into CDP-diacylglycerol. Fifth, CDP-diacylglycerol--glycerol-3-phosphate 3-phosphatidyltransferase synthesizes phosphatidylglycerophosphate (PGP). Sixth, phosphatidylglycerophosphatase and protein-tyrosine phosphatase dephosphorylates PGP to form phosphatidylglycerol (PG). Last, cardiolipin synthase catalyzes the synthesis of cardiolipin by transferring a phosphatidyl group from a second CDP-diacylglycerol to PG. It requires a divalent metal cation cofactor.

Proteins
Glycerol-3-phosphate dehydrogenase [NAD(+)], cytoplasmic (Gpd1, P13707); Glycerol-3-phosphate dehydrogenase [NAD(+)], cytoplasmic (Gpd1, Q5DTS5); 1-Acyl-sn-glycerol-3-phosphate acyltransferase epsilon (Agpat5, Q9D1E8); 1-acyl-sn-glycerol-3-phosphate acyltransferase epsilon (Agpat5, Q8CGN6); Phosphatidate cytidylyltransferase 2 (Cds2, Q99L43); Phosphatidate cytidylyltransferase 2 (Cds2, Q6NSU1); CDP-diacylglycerol--glycerol-3-phosphate 3-phosphatidyltransferase, mitochondrial (Pgs1, Q8BHF7); CDP-diacylglycerol--glycerol-3-phosphate 3-phosphatidyltransferase, mitochondrial (Pgs1, Q8R4R7); Phosphatidylglycerophosphatase and protein-tyrosine phosphatase 1 (Ptpmt1, Q66GT5); Phosphatidylglycerophosphatase and protein-tyrosine phosphatase 1 (Ptpmt1, Q9D622); Glycerol-3-phosphate acyltransferase; Cardiolipin synthase

Genes in the diagram
Gpam, Crls1

Metabolites
Coenzyme A; Cytidine monophosphate; Cytidine triphosphate; Dihydroxyacetone phosphate; Eicosapentaenoyl-CoA; Glycerol 3-phosphate; Hydrogen Ion; LysoPA(18:4(6Z,9Z,12Z,15Z)/0:0); NAD; NADH; PA(18:4(6Z,9Z,12Z,15Z)/20:5(5Z,8Z,11Z,14Z,17Z)); PG(16:0/16:0); Phosphate; Pyrophosphate; Stearidonoyl-CoA; Water

Reactions among these elements
1. Dihydroxyacetone phosphate + NADH => Glycerol 3-phosphate + NAD; catalysed by Glycerol-3-phosphate dehydrogenase [NAD(+)], cytoplasmic (Gpd1)
2. Stearidonoyl-CoA + Glycerol 3-phosphate => Coenzyme A + LysoPA(18:4(6Z,9Z,12Z,15Z)/0:0); catalysed by Glycerol-3-phosphate acyltransferase (Gpam)
3. LysoPA(18:4(6Z,9Z,12Z,15Z)/0:0) + Eicosapentaenoyl-CoA => Coenzyme A + PA(18:4(6Z,9Z,12Z,15Z)/20:5(5Z,8Z,11Z,14Z,17Z)); catalysed by 1-Acyl-sn-glycerol-3-phosphate acyltransferase epsilon

References
PMID 3027100, PMID 3755721, PMID 3015943, PMID 1721057, PMID 16682971, PMID 16141072